One subsystem of GCF_001718795.1 (allons42/eBiota), a genome-scale metabolic model of an organism or community that the file does not name: 7 reactions and 9 genes.
The model file names no subsystems; reactions are grouped by the subsystem or pathway that their identifiers have in BiGG, VMH, KEGG or MetaCyc, so a group may be only a fragment of its pathway.

1. 3-hydroxyacyl-CoA dehydratase (3-hydroxyisobutyryl-CoA) (mitochondria), EC 4.2.1.17
   H2O + 2-Methylprop-2-enoyl-CoA -> (S)-3-Hydroxyisobutyryl-CoA  (cytosol)

2. 2 Methylprop 2 enoyl CoA  2 Methylbut 2 enoyl CoA, EC 4.2.1.17
   H2O + Trans-2-Methylbut-2-enoyl-CoA <-> (S)-3-Hydroxy-2-methylbutyryl-CoA  (cytosol)
   Genes: WP_069243239.1

3. 3 hydroxyacyl CoA dehydrogenase  2 Methylacetoacetyl CoA, EC 1.1.1.35
   Nicotinamide adenine dinucleotide + (S)-3-Hydroxy-2-methylbutyryl-CoA <-> H+ + Nicotinamide adenine dinucleotide - reduced + 2-Methyl-3-acetoacetyl-CoA  (cytosol)
   Genes: WP_040141900.1

4. 2-Methylacetyl-CoA thiolase, EC 2.3.1.9
   Coenzyme A + 2-Methyl-3-acetoacetyl-CoA -> Acetyl-CoA + Propanoyl-CoA  (cytosol)
   Genes: WP_040144263.1 or WP_069241743.1

5. 2-oxoisovalerate dehydrogenase (acylating; 4-methyl-2-oxopentaoate), EC 1.2.1.25
   4-Methyl-2-oxopentanoate + Coenzyme A + Nicotinamide adenine dinucleotide -> CO2 + Nicotinamide adenine dinucleotide - reduced + Isovaleryl-CoA  (cytosol)
   Genes: WP_069242244.1 or (WP_040143858.1 and WP_069241231.1 and WP_069241232.1 and WP_069241233.1)

6. 2-oxoisovalerate dehydrogenase (acylating; 3-methyl-2-oxobutanoate), EC 1.2.1.25
   3-Methyl-2-oxobutanoate + Coenzyme A + Nicotinamide adenine dinucleotide -> CO2 + Nicotinamide adenine dinucleotide - reduced + Isobutyryl-CoA  (cytosol)
   Genes: WP_069242244.1 or (WP_040143858.1 and WP_069241231.1 and WP_069241232.1 and WP_069241233.1)

7. 2-oxoisovalerate dehydrogenase (acylating; 3-methyl-2-oxopentanoate), EC 1.2.1.25
   (S)-3-Methyl-2-oxopentanoate + Coenzyme A + Nicotinamide adenine dinucleotide -> CO2 + Nicotinamide adenine dinucleotide - reduced + 2-Methylbutanoyl-CoA  (cytosol)
   Genes: WP_069242244.1 or (WP_040143858.1 and WP_069241231.1 and WP_069241232.1 and WP_069241233.1)

Subsystem: Valine, leucine and isoleucine degradation